Carbon fixation in photosynthetic organisms - Burkholderia mallei BMQ
KEGG pathway bmaq00710
Organism: Burkholderia mallei BMQ (Prokaryotes > Bacteria > Betaproteobacteria > Burkholderia)
The steps and any description are KEGG's general ones. This genome's genes are matched to them by orthology.
Class: Metabolism > Energy metabolism

CAM (Crassulacean acid metabolism), dark (module M00168, complete in this genome)
Step 1: Phosphoenolpyruvate + CO2 => Oxaloacetate. Orthophosphate + Oxaloacetate <=> H2O + Phosphoenolpyruvate + CO2 (R00345, EC 4.1.1.31). Catalysed by phosphoenolpyruvate carboxylase: DM76_2149.
Step 2: Oxaloacetate => (S)-Malate. (S)-Malate + NAD+ <=> Oxaloacetate + NADH + H+ (R00342, EC 1.1.1.37). Catalysed by malate dehydrogenase: mdh (DM76_4024).

Reductive pentose phosphate cycle (Calvin cycle) (module M00165, partly present)
Step 1: CO2 + D-Ribulose 1,5-bisphosphate => 3-Phospho-D-glycerate. Reaction R00024. No gene is listed for this step.
Step 2: 3-Phospho-D-glycerate => 3-Phospho-D-glyceroyl phosphate. ATP + 3-Phospho-D-glycerate <=> ADP + 3-Phospho-D-glyceroyl phosphate (R01512, EC 2.7.2.3). Catalysed by phosphoglycerate kinase: DM76_1668.
Step 3: 3-Phospho-D-glyceroyl phosphate => D-Glyceraldehyde 3-phosphate. D-Glyceraldehyde 3-phosphate + Orthophosphate + NAD+ <=> 3-Phospho-D-glyceroyl phosphate + NADH + H+ (R01061, EC 1.2.1.12). Catalysed by glyceraldehyde 3-phosphate dehydrogenase (phosphorylating): gap (DM76_643).
Step 4: D-Glyceraldehyde 3-phosphate <=> Glycerone phosphate (R01015, EC 5.3.1.1). Catalysed by triosephosphate isomerase (TIM): tpiA (DM76_2589).
Step 5: D-Glyceraldehyde 3-phosphate + Glycerone phosphate => D-Fructose 1,6-bisphosphate. D-Fructose 1,6-bisphosphate <=> Glycerone phosphate + D-Glyceraldehyde 3-phosphate (R01068, EC 4.1.2.13). Catalysed by fructose-bisphosphate aldolase, class II: fba (DM76_1670).
Step 6: D-Fructose 1,6-bisphosphate => D-Fructose 6-phosphate. D-Fructose 1,6-bisphosphate + H2O <=> D-Fructose 6-phosphate + Orthophosphate (R00762, EC 3.1.3.11). Catalysed by fructose-1,6-bisphosphatase I: DM76_1773.
Step 7: D-Fructose 6-phosphate + D-Glyceraldehyde 3-phosphate <=> D-Erythrose 4-phosphate + D-Xylulose 5-phosphate (R01067, EC 2.2.1.1). Catalysed by transketolase: tkt (DM76_644), DM76_251, DM76_252.
Step 8: D-Erythrose 4-phosphate + Glycerone phosphate => Sedoheptulose 1,7-bisphosphate. Sedoheptulose 1,7-bisphosphate <=> Glycerone phosphate + D-Erythrose 4-phosphate (R01829, EC 4.1.2.13). Catalysed by fructose-bisphosphate aldolase, class II: fba.
Step 9: From the product of step 7: D-Erythrose 4-phosphate + D-Fructose 6-phosphate => Sedoheptulose 7-phosphate + D-Glyceraldehyde 3-phosphate. Sedoheptulose 7-phosphate + D-Glyceraldehyde 3-phosphate <=> D-Erythrose 4-phosphate + D-Fructose 6-phosphate (R08575, EC 2.2.1.2). Catalysed by transaldolase: DM76_2487.
Step 10: From the product of step 8: Sedoheptulose 1,7-bisphosphate => Sedoheptulose 7-phosphate. Reaction R01845. No gene is listed for this step.
Step 11: Sedoheptulose 7-phosphate + D-Glyceraldehyde 3-phosphate <=> D-Ribose 5-phosphate + D-Xylulose 5-phosphate (R01641, EC 2.2.1.1). Catalysed by transketolase: tkt, DM76_251, DM76_252.
Step 12: D-Ribose 5-phosphate <=> D-Ribulose 5-phosphate (R01056, EC 5.3.1.6). Catalysed by ribose 5-phosphate isomerase A: rpiA (DM76_3093); ribose 5-phosphate isomerase B: rpiB (DM76_4663).
Step 13: From the product of step 11: D-Xylulose 5-phosphate => D-Ribulose 5-phosphate. D-Ribulose 5-phosphate <=> D-Xylulose 5-phosphate (R01529, EC 5.1.3.1). Catalysed by ribulose-phosphate 3-epimerase: rpe (DM76_4813).
Step 14: D-Ribulose 5-phosphate => D-Ribulose 1,5-bisphosphate. Reaction R01523. No gene is listed for this step.

Further reactions
* (S)-Malate <=> Pyruvate + CO2. (S)-Malate + NADP+ <=> Pyruvate + CO2 + NADPH + H+ (R00216, EC 1.1.1.40). Catalysed by malate dehydrogenase (oxaloacetate-decarboxylating)(NADP+): DM76_650, maeB (DM76_1319).

Modules complete in this genome
* CAM (Crassulacean acid metabolism), dark (M00168)
